Glycerophospholipid metabolism in Rothia mucilaginosa (strain DY-18)
Subsystem of Path2Models BMID000000141962, a genome-scale metabolic model of Rothia mucilaginosa (strain DY-18). It holds 17 reactions and 23 genes.
The model assigns no subsystems; reactions are grouped by the KEGG pathway of their KEGG reaction, so a group may be only a fragment of its pathway. Arrows are two-way because the pipeline did not curate directions.

reaction | equation | compartment | EC | gene rule | PMID
MNXR2434_i: CTP:sn-glycerol-3-phosphate cytidylyltransferase | H(+) + diphosphate(3-) + CDP-glycerol(2-) <-> H(+) + CTP(3-) + sn-glycerol 3-phosphate(2-) | intracellular | 2.7.7.39 | RMDY18_15660 | -
MNXR5890_i: CTP:phosphatidate cytidyltransferase | H(+) + diphosphate(3-) + a CDP-diacylglycerol <-> H(+) + a 1,2-diacylglycerol-3-phosphate + CTP(3-) | intracellular | 2.7.7.41 | RMDY18_14940 or MetaCyc_GH63_1470_MONOMER | -
MNXR7806_i: acyl-CoA:1-acyl-sn-glycerol-3-phosphate 2-O-acyltransferase | a 1,2-diacylglycerol-3-phosphate + CoA <-> 1-acyl-sn-glycerol 3-phosphate + acyl-CoA | intracellular | 2.3.1.51 | RMDY18_11290 or RMDY18_13700 or MetaCyc_GH63_799_MONOMER or MetaCyc_GH63_1105_MONOMER or MetaCyc_GH63_1346_MONOMER or MetaCyc_GH63_1680_MONOMER | -
MNXR6027_i: acyl-CoA:sn-glycerol-3-phosphate 1-O-acyltransferase | CoA + 1-acyl-sn-glycerol 3-phosphate <-> acyl-CoA + sn-glycerol 3-phosphate(2-) | intracellular | 2.3.1.15 | - | -
MNXR2803_i: sn-Glycero-3-phosphoethanolamine glycerophosphohydrolase | H2O + sn-glycero-3-phosphoethanolamine zwitterion <-> H(+) + ethanolamine + sn-glycerol 3-phosphate(2-) | intracellular | 3.1.4.2, 3.1.4.46 | RMDY18_00850 | -
MNXR2438_i: sn-Glycerol-3-phosphate:NAD+ 2-oxidoreductase | H(+) + NADH(2-) + glycerone phosphate <-> sn-glycerol 3-phosphate(2-) + NAD(+) | intracellular | 1.1.1.261, 1.1.1.8, 1.1.1.94 | RMDY18_08120 | -
MNXR2439_i: sn-Glycerol-3-phosphate:NADP+ 2-oxidoreductase | H(+) + NADPH + glycerone phosphate <-> NADP(+) + sn-glycerol 3-phosphate(2-) | intracellular | 1.1.1.261, 1.1.1.94 | RMDY18_08120 or MetaCyc_GH63_800_MONOMER or MetaCyc_GH63_1360_MONOMER | -
MNXR55514_i: sn-Glycerol-3-phosphate:(acceptor) 2-oxidoreductase | H(+) + sn-glycerol 3-phosphate(2-) + FAD <-> H(+) + FADH2 + glycerone phosphate | intracellular | 1.1.5.3, 1.1.99.5 | RMDY18_13840 | -
MNXR2802_i: sn-Glycero-3-phosphocholine glycerophosphohydrolase | H2O + L-alpha-glycerophosphocholine <-> H(+) + sn-glycerol 3-phosphate(2-) + choline | intracellular | 3.1.4.2, 3.1.4.46 | RMDY18_00850 | -
MNXR1099_i: CDP-diacylglycerol:sn-glycerol-3-phosphate 3-phosphatidyltransferase | H(+) + CMP + 3-(3-sn-phosphatidyl)-sn-glycerol 1-phosphate <-> a CDP-diacylglycerol + sn-glycerol 3-phosphate(2-) | intracellular | 2.7.8.5 | RMDY18_14580 or MetaCyc_GH63_359_MONOMER or MetaCyc_GH63_1435_MONOMER or MetaCyc_GH63_1781_MONOMER | -
MNXR59314_i: CDP-diacylglycerol:phosphatidylglycerol 3-phosphatidyltransferase | H(+) + CMP + a cardiolipin <-> a CDP-diacylglycerol + sn-glycerol 3-phosphate(2-) | intracellular | 2.7.8.-, 2.7.8.5 | RMDY18_18070 or MetaCyc_GH63_359_MONOMER or MetaCyc_GH63_1781_MONOMER | -
MNXR58187_i: CDP-diacylglycerol:L-serine 3-phosphatidyltransferase | H(+) + CMP + 3-sn-phosphatidyl-L-serine <-> a CDP-diacylglycerol + L-serine | intracellular | 2.7.8.8 | MetaCyc_GH63_359_MONOMER or MetaCyc_GH63_1530_MONOMER or MetaCyc_GH63_1781_MONOMER | -
MNXR56282_i: R07390 | alditol + a cardiolipin <-> 2 sn-glycerol 3-phosphate(2-) | intracellular | 2.7.8.- | RMDY18_18070 or MetaCyc_GH63_359_MONOMER or MetaCyc_GH63_1781_MONOMER | -
MNXR56093_i: Phosphatidylglycerophosphate phosphohydrolase | H2O + 3-(3-sn-phosphatidyl)-sn-glycerol 1-phosphate <-> sn-glycerol 3-phosphate(2-) + phosphate | intracellular | 3.1.3.27 | - | -
MNXR4097_i: 1,2-diacyl-sn-glycerol 3-phosphate phosphohydrolase | 1,2-diacyl-sn-glycerol + phosphate <-> a 1,2-diacylglycerol-3-phosphate + H2O | intracellular | 3.1.3.4, 3.1.3.81 | MetaCyc_GH63_371_MONOMER | -
MNXR56382_i: R02744 | H2O + 2-acylglycerophosphocholine <-> H(+) + L-alpha-glycerophosphocholine + fatty acid anion | intracellular | 3.1.1.5 | MetaCyc_GH63_699_MONOMER or MetaCyc_GH63_1691_MONOMER | -
MNXR56304_i: Phsophatidyl-L-serine carboxy-lyase | H(+) + 3-sn-phosphatidyl-L-serine <-> CO(2) + sn-glycero-3-phosphoethanolamine zwitterion | intracellular | 4.1.1.65 | - | -